superpathway of 5-aminoimidazole ribonucleotide biosynthesis in Enterococcus faecalis V583
Subsystem of Generated by homology with MetaCyc database (JunGeng/Microbiota-D3), a genome-scale metabolic model of Enterococcus faecalis V583. It holds 3 reactions and 3 genes.

- 5-phospho-beta-D-ribosylamine + ATP + glycine => N1-(5-phospho-beta-D-ribosyl)glycinamide + ADP + H+ + phosphate in the system. phosphoribosylaminemdashglycine ligase;phosphoribosylglycinamidine synthetase;phosphoribosylglycinamide ligase (EC 6.3.4.13), encoded by NP_815478.1 or NP_815481.1. Rhea 17453; KEGG R04144.
- 2-(formamido)-N1-(5-phospho-beta-D-ribosyl)acetamidine + ATP => 5-amino-1-(5-phospho-beta-D-ribosyl)imidazole + ADP + H+ + phosphate in the system. phosphoribosylformylglycinamidine cyclo-ligase;phosphoribosylformylglycinamide cyclo-ligase;phosphoribosylaminoimidazole synthetase (EC 6.3.3.1), encoded by NP_815481.1. Rhea 23033; KEGG R04208.
- 5-phospho-beta-D-ribosylamine + L-glutamate + diphosphate <=> L-glutamine + 5-phospho-alpha-D-ribose 1-diphosphate + H2O in the system. amidophosphoribosyltransferase;phosphoribosylpyrophosphate amidotransferase (EC 2.4.2.14), encoded by NP_815482.1. Rhea 14908; KEGG R01072.

Genes: NP_815478.1, NP_815481.1, NP_815482.1